AGORA2 Salmonella enterica subsp enterica serovar Heidelberg str SL486: CoA synthesis
Organism: Salmonella enterica subsp enterica serovar Heidelberg str SL486
13 reactions and 22 genes.

- ATP + pantetheine ⇌ ADP + H+ + Pantetheine 4-phosphate in the cytosol. ATP:Pantothenate 4-Phosphotransferase (EC 2.7.1.33), encoded by SEHB_RS22675. MetaNetX MNXR5843.
- ATP + H+ + Pantetheine 4-phosphate → Dephospho-CoA + Diphosphate in the cytosol. Phosphopantetheine Adenylyltransferase (Ec 2.7.7.3), encoded by (WP_001171884.1 or SEHB_RS08255) or (SEHB_RS09310 or WP_000648784.1). MetaNetX MNXR4514.
- ATP + Dephospho-CoA → ADP + CoA + H+ in the cytosol. Dephospho Coenzyme A Kinase (EC 2.7.1.24), encoded by WP_001270913.1 or SEHB_RS14815. Rhea 18248; KEGG R00130; MetaNetX MNXR97762.
- 2-Dehydropantoate ⇌ 3-methyl-2-oxobutanoate + formaldehyde in the cytosol. 2 dehydropantoate formaldehyde lyase 3 methyl 2 oxobutanoate forming, encoded by SEHB_RS21960. MetaNetX MNXR7147.
- 3-methyl-2-oxobutanoate + H2O + 5,10-Methylenetetrahydrofolate → 2-Dehydropantoate + 5,6,7,8-Tetrahydrofolate in the cytosol. 3-methyl-2-oxobutanoate hydroxymethyltransferase (EC 2.1.2.11), encoded by (SEHB_RS14535 or WP_000805487.1) or SEHB_RS21960. MetaNetX MNXR3626.
- 2-Dehydropantoate + H+ + NADPH ⇌ NADP+ + (R)-Pantoate in the cytosol. 2 dehydropantoate 2 reductase (EC 1.1.1.169), encoded by (WP_000024932.1 or SEHB_RS21195) or (WP_000705816.1 or WP_000684022.1 or SEHB_RS14440 or SEHB_RS01210) or (WP_000705816.1 or WP_000684022.1 or SEHB_RS01210 or SEHB_RS14440). MetaNetX MNXR1788.
- beta-alanine + ATP + (R)-Pantoate → AMP + H+ + (R)-Pantothenate + Diphosphate in the cytosol. pantothenate synthase (EC 6.3.2.1), encoded by SEHB_RS14540 or WP_000905345.1. MetaNetX MNXR4088.
- ATP + (R)-Pantothenate → D-4-Phosphopantothenate + ADP + H+ in the cytosol. Pantothenate Kinase (EC 2.7.1.33), encoded by SEHB_RS22675 or SEHB_RS22675. Rhea 16376; KEGG R03018; MetaNetX MNXR103050.
- D-4-Phosphopantothenate + ATP + L-cysteine → N-((R)-4-Phosphopantothenoyl)-L-cysteine + AMP + H+ + Diphosphate in the cytosol. Phosphopantothenate-Cysteine Ligase (EC 6.3.2.-, 6.3.2.5), encoded by SEHB_RS08280. Rhea 25159; KEGG R04230; MetaNetX MNXR103120.
- N-((R)-4-Phosphopantothenoyl)-L-cysteine + H+ → CO2 + Pantetheine 4-phosphate in the cytosol. Phosphopantothenoylcysteine Decarboxylase (EC 4.1.1.36), encoded by SEHB_RS08280 and (WP_006494236.1 or SEHB_RS08280). Rhea 16796; KEGG R03269; MetaNetX MNXR103098.
- D-4-Phosphopantothenate + CTP + L-cysteine → N-((R)-4-Phosphopantothenoyl)-L-cysteine + CMP + H+ + Diphosphate in the cytosol. (R)-4-Phosphopantothenate:L-Cysteine Ligase Ec:6.3.2.5, encoded by SEHB_RS08280. MetaNetX MNXR4400.
- apoprotein + CoA → acyl carrier protein + H+ + adenosine 3,5-bismonophosphate(4-) in the cytosol. acyl-carrier protein synthase (EC 2.7.8.7), encoded by SEHB_RS14460. MetaNetX MNXR81542.
- acyl carrier protein + H2O → apoprotein + H+ + Pantetheine 4-phosphate in the cytosol. [acyl-carrier-protein] phosphodiesterase (EC 3.1.4.14), encoded by SEHB_RS01055. MetaNetX MNXR81549.